Path2Models BMID000000141121: Reactions with no subsystem (part 6 of 6)
Organism: Klebsiella variicola (strain At-22)
911 reactions and 813 genes.

reaction | equation | compartment | EC | gene rule | PMID
cellobiose glucohydrolase | 2 beta-D-glucose ⇌ beta-cellobiose + H2O | intracellular | 3.2.1.108, 3.2.1.21, 3.2.1.74 | MetaCyc_GHXG_1013_MONOMER or MetaCyc_GHXG_1128_MONOMER or MetaCyc_GHXG_2388_MONOMER | -
MNXR49061_i | beta-D-glucose + a non glucosylated glucose acceptor ⇌ beta-D-glucoside + H2O | intracellular | 3.2.1.21 | MetaCyc_GHXG_1013_MONOMER or MetaCyc_GHXG_1128_MONOMER or MetaCyc_GHXG_2388_MONOMER | -
MNXR23025_i | H2O + cis-beta-D-glucosyl-2-hydroxycinnamate ⇌ beta-D-glucose + cis-2-coumarate | intracellular | 3.2.1.21 | MetaCyc_GHXG_1013_MONOMER or MetaCyc_GHXG_1128_MONOMER or MetaCyc_GHXG_2388_MONOMER | -
MNXR63104_i | H2O + neolinustatin ⇌ beta-D-glucose + lotaustralin | intracellular | 3.2.1.21 | MetaCyc_GHXG_1013_MONOMER or MetaCyc_GHXG_1128_MONOMER or MetaCyc_GHXG_2388_MONOMER | -
3-Ketolactose galactohydrolase | H2O + 3'-ketolactose ⇌ beta-D-glucose + 3-keto-beta-D-galactose | intracellular | 3.2.1.23 | MetaCyc_GHXG_4015_MONOMER or MetaCyc_GHXG_4725_MONOMER | -
MNXR20531_i | H2O + maltose 6'-phosphate(2-) ⇌ beta-D-glucose + beta-D-glucose 6-phosphate(2-) | intracellular | 3.2.1.122 | MetaCyc_GHXG_2687_MONOMER | -
MNXR19759_i | beta-D-fructofuranose + beta-D-glucose 6-phosphate(2-) ⇌ sucrose 6(F)-phosphate(2-) + H2O | intracellular | 3.2.1.26 | MetaCyc_GHXG_823_MONOMER or MetaCyc_GHXG_3928_MONOMER | -
MNXR22118_i | 2 H2O + XLLG xyloglucan oligosaccharide ⇌ 2 beta-D-galactose + XXXG xyloglucan oligosaccharide | intracellular | 3.2.1.23 | MetaCyc_GHXG_4015_MONOMER or MetaCyc_GHXG_4725_MONOMER | -
MNXR22117_i | H2O + XLXG xyloglucan oligosaccharide ⇌ beta-D-galactose + XXXG xyloglucan oligosaccharide | intracellular | 3.2.1.23 | MetaCyc_GHXG_4015_MONOMER or MetaCyc_GHXG_4725_MONOMER | -
MNXR24313_i | a polycistronic tRNA precursor ⇌ a tRNA precursor with a 5' extension and a short 3' extension + a polycistronic tRNA precursor | intracellular | 3.1.26.12 | MetaCyc_GHXG_229_MONOMER or MetaCyc_GHXG_2359_MONOMER | -
MNXR24306_i | a polycistronic tRNA precursor ⇌ a polycistronic tRNA precursor + a tRNA precursor with a 5' extension and a long 3' trailer | intracellular | 3.1.26.12 | MetaCyc_GHXG_229_MONOMER or MetaCyc_GHXG_2359_MONOMER | -
citrate hydroxymutase | isocitrate(3-) ⇌ citrate | intracellular | 4.2.1.3 | Kvar_3041 or Kvar_4258 or Kvar_4365 | -
3-isopropylmalate dehydratase | (2S)-2-isopropylmalate(2-) ⇌ (2R,3S)-3-isopropylmalate(2-) | intracellular | 4.2.1.33 | Kvar_4305 or Kvar_4306 or MetaCyc_GHXG_4379_MONOMER or MetaCyc_GHXG_4380_MONOMER | -
Aliphatic amide hydro-lyase | H2O + a nitrile ⇌ fatty amide | intracellular | 4.2.1.84 | MetaCyc_GHXG_2675_MONOMER or MetaCyc_GHXG_2676_MONOMER | -
MNXR23433_i | H2O + parathion-methyl ⇌ 2 H(+) + dimethylthiophosphate + 4-nitrophenolate | intracellular | 3.1.8.1 | MetaCyc_GHXG_2648_MONOMER | -
AMINOPARATHION-PHOSPHATASE-RXN | amino-parathion: C10H16NO3PS + H2O ⇌ H(+) + diethylthiophosphate + 4-aminophenol | intracellular | - | MetaCyc_GHXG_2648_MONOMER | -
R03979 | H2O + aryl dialkyl phosphate ⇌ phenol + dialkyl phosphate | intracellular | 3.1.8.1 | MetaCyc_GHXG_2648_MONOMER | -
aryl-sulfate sulfohydrolase | H(+) + phenol + sulfate ⇌ aryl sulfate + H2O | intracellular | 3.1.6.1 | MetaCyc_GHXG_199_MONOMER or MetaCyc_GHXG_1469_MONOMER or MetaCyc_GHXG_3586_MONOMER or MetaCyc_GHXG_3623_MONOMER | -
MNXR62226_i | glycolaldehyde + 2-amino-6-(hydroxymethyl)-7,8-dihydropteridin-4-ol ⇌ 7,8-dihydromonapterin | intracellular | 4.1.2.25 | MetaCyc_GHXG_1394_MONOMER or MetaCyc_GHXG_643_MONOMER | -
MNXR2850_i | D-galacturonate ⇌ D-tagaturonate | intracellular | 5.3.1.12 | MetaCyc_GHXG_588_MONOMER | -
MNXR62919_i | H2O + phosphatidylglycerophosphate (1-octadecenoyl(9Z), 2-palmitoyl) ⇌ phosphate + 1-18:1-2-16:0-phosphatidylglycerol | intracellular | 3.1.3.27 | MetaCyc_GHXG_3086_MONOMER or MetaCyc_GHXG_4077_MONOMER | -
MNXR61729_i | H2O + a plant arabinogalactan type I ⇌ a galactotetraose | intracellular | 3.2.1.89 | MetaCyc_GHXG_4016_MONOMER | -
MNXR62348_i | a peptidoglycan dimer (meso-diaminopimelate containing) + 2 H2O ⇌ a peptidoglycan with D,D cross-links (meso-diaminopimelate containing) + 2 D-alanine zwitterion + Undecaprenyl diphosphate | intracellular | 3.4.16.4 | MetaCyc_GHXG_513_MONOMER | -
MNXR62278_i | H(+) + a peptidoglycan with D,D cross-link (S. aureus) + 4 D-alanine zwitterion + Undecaprenyl diphosphate ⇌ 2 a peptidoglycan dimer (S. aureus) + 3 H2O | intracellular | 3.4.16.4 | MetaCyc_GHXG_513_MONOMER | -
MNXR62347_i | H(+) + a peptidoglycan dimer (S. aureus) + Undecaprenyl diphosphate ⇌ 2 undecaprenyldiphospho-N-acetyl-(N-acetylglucosaminyl)muramoyl-L-alanyl-D-isoglutaminyl-(glycyl)5-L-lysyl-D-alanyl-D-alanine | intracellular | 2.4.1.129 | MetaCyc_GHXG_335_MONOMER or MetaCyc_GHXG_1886_MONOMER or MetaCyc_GHXG_2531_MONOMER or MetaCyc_GHXG_3763_MONOMER or MetaCyc_GHXG_4368_MONOMER | -
MNXR19851_i | D-alanine zwitterion + a N-acetylglucosamine--N-acetylmuramyl-(tetrapeptide) pyrophosphoryl-undecaprenol ⇌ a lipid II + H2O | intracellular | 3.4.16.4 | MetaCyc_GHXG_513_MONOMER | -
MNXR62358_i | H(+) + a peptidoglycan with D,D cross-link (E. faecium) + 4 D-alanine zwitterion + Undecaprenyl diphosphate ⇌ 2 a peptidoglycan dimer (E. faeciums) + 3 H2O | intracellular | 3.4.16.4 | MetaCyc_GHXG_513_MONOMER | -
MNXR62357_i | H(+) + a peptidoglycan dimer (E. faeciums) + Undecaprenyl diphosphate ⇌ 2 N-acetylmuramoyl-L-alanyl-D-isoglutaminyl-N-(β-D-asparaginyl)-L-lysyl-D-alanyl-D-alanine-diphosphoundecaprenyl-N-acetylglucosamine | intracellular | 2.4.1.129 | MetaCyc_GHXG_335_MONOMER or MetaCyc_GHXG_1886_MONOMER or MetaCyc_GHXG_2531_MONOMER or MetaCyc_GHXG_3763_MONOMER or MetaCyc_GHXG_4368_MONOMER | -
MNXR21182_i | 4 H2O + 2 a peptidoglycan dimer (mycobacteria) ⇌ H(+) + a peptidoglycan with D,D cross-links (mycobacteria) + 4 D-alanine zwitterion + ω, mono-trans,octa-cis-decaprenyl diphosphate | intracellular | - | MetaCyc_GHXG_335_MONOMER | -
MNXR21372_i | H(+) + ω, mono-trans,octa-cis-decaprenyl diphosphate + a peptidoglycan dimer (mycobacteria) ⇌ 2 N-acetylglucosamine--N-acetylmuramyl-(pentapeptide) pyrophosphoryl-decaprenol | intracellular | 2.4.1.- | - | -
MNXR21181_i | 4 H2O + 2 a peptidoglycan dimer (mycobacteria) ⇌ H(+) + a peptidoglycan with L,D cross-links (mycobacteria) + 4 D-alanine zwitterion + ω, mono-trans,octa-cis-decaprenyl diphosphate | intracellular | - | - | -
MNXR19855_i | D-alanine zwitterion + N-Acetyl-D-glucosaminyl-N-acetylmuramoyl-L-Ala-D-glutamyl-6-carboxy-L-lysine ⇌ N-Acetyl-D-glucosaminyl-N-acetylmuramoyl-L-Ala-D-glutamyl-6-carboxy-L-lysyl-D-alanine + H2O | intracellular | 3.4.17.13 | MetaCyc_GHXG_1926_MONOMER | -
MNXR26737_i | H2O + L-alanyl-gamma-D-glutamyl-meso-diaminopimelate-D-alanine ⇌ L-alanyl-gamma-D-glutamyl-meso-diaminopimelate + D-alanine zwitterion | intracellular | 3.4.17.13 | MetaCyc_GHXG_1926_MONOMER | -
MNXR61525_i | undecaprenyldiphosphonato-N-acetyl-(N-acetylglucosaminyl)muramoyl-L-alanyl-gamma-D-glutamyl-L-lysyl-D-alanyl-D-alanine + peptidoglycan ⇌ peptidoglycan + Undecaprenyl diphosphate | intracellular | 2.4.1.129 | MetaCyc_GHXG_335_MONOMER or MetaCyc_GHXG_1886_MONOMER or MetaCyc_GHXG_2531_MONOMER or MetaCyc_GHXG_3763_MONOMER or MetaCyc_GHXG_4368_MONOMER | -
MNXR61699_i | H2O + peptidoglycan ⇌ N-acetyl-D-glucosamine + a peptidoglycan with cleaved N-acetyl-glucosamine | intracellular | 3.2.1.17 | MetaCyc_GHXG_1833_MONOMER | -
MNXR62355_i | H(+) + a peptidoglycan dimer (tetrapeptide) + Undecaprenyl diphosphate ⇌ 2 N-acetylmuramoyl-L-alanyl-D-isoglutaminyl-N-(β-D-asparaginyl)-L-lysyl-D-alanine-diphosphoundecaprenyl-N-acetylglucosamine | intracellular | 2.4.1.129 | MetaCyc_GHXG_335_MONOMER or MetaCyc_GHXG_1886_MONOMER or MetaCyc_GHXG_2531_MONOMER or MetaCyc_GHXG_3763_MONOMER or MetaCyc_GHXG_4368_MONOMER | -
MNXR63920_i | H(+) + a peptidoglycan dimer (meso-diaminopimelate containing) + Undecaprenyl diphosphate ⇌ 2 N-acetylmuramoyl-L-alanyl-D-glutamyl-meso-2,6-diaminopimelyl-D-alanyl-D-alanine-diphosphoundecaprenyl-N-acetylglucosamine | intracellular | 2.4.1.129 | MetaCyc_GHXG_488_MONOMER or MetaCyc_GHXG_335_MONOMER or MetaCyc_GHXG_1886_MONOMER or MetaCyc_GHXG_2531_MONOMER or MetaCyc_GHXG_3763_MONOMER or MetaCyc_GHXG_4368_MONOMER | -
Adenosine 3',5'-bisphosphate 3'-phosphohydrolase | H2O + adenosine 3',5'-bisphosphate ⇌ AMP + phosphate | intracellular | 3.1.3.7 | MetaCyc_GHXG_4729_MONOMER | -
MNXR19809_i | a (1->5)-α-L-arabinan oligosaccharide ⇌ an L-arabinan + H2O | intracellular | 3.2.1.99 | - | -
MNXR36979_i | N-acyl-D-glucosamine 6-phosphate ⇌ an N-acyl-D-mannosamine 6-phosphate | intracellular | 5.1.3.9 | MetaCyc_GHXG_479_MONOMER | -
MNXR22022_i | H2O + benzyl-6-hydroxy-2-cyclohexene-on-oyl ⇌ H(+) + benzyl alcohol + 6-hydroxy-2-cyclohexen-one-carboxylate | intracellular | 3.1.1.1 | MetaCyc_GHXG_1274_MONOMER or MetaCyc_GHXG_4753_MONOMER or MetaCyc_GHXG_320_MONOMER or MetaCyc_GHXG_2404_MONOMER | -
MNXR22021_i | H2O + salicyl-6-hydroxy-2-cyclohexene-on-oyl ⇌ H(+) + salicyl alcohol + 6-hydroxy-2-cyclohexen-one-carboxylate | intracellular | 3.1.1.1 | MetaCyc_GHXG_1274_MONOMER or MetaCyc_GHXG_4753_MONOMER or MetaCyc_GHXG_320_MONOMER or MetaCyc_GHXG_2404_MONOMER | -
MNXR19869_i | cleaved type-1 transmembrane domains ⇌ type-1 transmembrane domains | intracellular | 3.4.21.105 | MetaCyc_GHXG_312_MONOMER | -
beta-Lactamhydrolase | beta-lactam + H2O ⇌ a substituted β-amino acid | intracellular | 3.5.2.6 | MetaCyc_GHXG_1474_MONOMER or MetaCyc_GHXG_2697_MONOMER or MetaCyc_GHXG_3472_MONOMER or MetaCyc_GHXG_3883_MONOMER or MetaCyc_GHXG_4130_MONOMER or MetaCyc_GHXG_1643_MONOMER or MetaCyc_GHXG_2783_MONOMER or MetaCyc_GHXG_3556_MONOMER or MetaCyc_GHXG_3766_MONOMER | -
MNXR61727_i | H2O + a (1→4)-β-D-xylan ⇌ xylotetraose | intracellular | 3.2.1.8 | - | -
MNXR61705_i | H2O + xylotetraose ⇌ beta-D-xylose | intracellular | 3.2.1.37 | MetaCyc_GHXG_595_MONOMER or MetaCyc_GHXG_4637_MONOMER | -
MNXR24217_i | a peptidoglycan polymer ⇌ a peptidoglycan polymer with GlcNAc end + a peptidoglycan polymer with 1,6-anhydromuropeptide end | intracellular | 3.2.1.- | MetaCyc_GHXG_1051_MONOMER | -
MNXR24216_i | 3-methyladenine + a DNA containing a purinic site ⇌ a DNA with alkylated adenine + H2O | intracellular | 3.2.2.20 | MetaCyc_GHXG_196_MONOMER | -
MNXR61929_i | cyclobutadipyrimidine ⇌ DNA-Adjacent-Pyrimidines | intracellular | 4.1.99.3 | MetaCyc_GHXG_3709_MONOMER | -
MNXR62109_i | H(+) + 5-dehydro-2-deoxy-D-gluconate ⇌ H(+) + 3D-3,5/4-trihydroxycyclohexane-1,2-dione + H2O | intracellular | 3.7.1.- | - | -
MNXR56795_i | H(+) + 3D-3,5/4-trihydroxycyclohexane-1,2-dione + H2O ⇌ 2D-2,3,5/4,6-pentahydroxycyclohexanone | intracellular | 4.2.1.44 | MetaCyc_GHXG_2555_MONOMER or MetaCyc_GHXG_3276_MONOMER or MetaCyc_GHXG_3938_MONOMER or MetaCyc_GHXG_4659_MONOMER | -
MNXR24139_i | an AP(apurinic or apyrimidinic) site created by glycosylic bond cleavage ⇌ a damaged DNA (purine or pyrimidine) | intracellular | 3.2.2.23 | MetaCyc_GHXG_125_MONOMER | -
MNXR24138_i | a DNA containing a apyrimidinic site ⇌ a damaged DNA pyrimidine | intracellular | 4.2.99.18 | MetaCyc_GHXG_2379_MONOMER | -
MNXR20028_i | a 3'-terminal unsaturated sugar + a 5'-phosphopolynucleotide ⇌ a DNA containing abasic site | intracellular | 4.2.99.18 | MetaCyc_GHXG_2379_MONOMER | -
MNXR24544_i | a (R)-3-hydroxylignoceroyl-[acp] ⇌ a trans-tetracos-2-enoyl-[acp] + H2O | intracellular | 2.3.1.- | - | -
4-hydroxy-3-methoxycinnamoyl-sugar hydrolase | 2 H(+) + Polysaccharide + ferulate ⇌ feruloyl-polysaccharide + H2O | intracellular | 3.1.1.73 | MetaCyc_GHXG_4883_MONOMER | -
MNXR24494_i | a (R)-3-hydroxyarachidoyl-[acp] ⇌ a trans-eicos-2-enoyl-[acp] + H2O | intracellular | 2.3.1.- | - | -
D-5-monosubstituted-hydantoin racemase | a D-5-monosubstituted hydantoin ⇌ an L-5-monosubstituted hydantoin | intracellular | 5.1.99.5 | MetaCyc_GHXG_2562_MONOMER | -
MNXR63743_i | L-5-benzyl-hydantoin ⇌ D-5-benzyl-hydantoin | intracellular | - | MetaCyc_GHXG_2562_MONOMER | -
MNXR24228_i | GlcNAc-1,6-anhMurNAc-L-Ala-γ-D-Glu-DAP-D-Ala + H2O ⇌ N-acetyl-β-D-glucosamine(anhydrous)-N-acetylmuramate + L-alanyl-gamma-D-glutamyl-meso-diaminopimelate-D-alanine | intracellular | 3.5.1.28 | MetaCyc_GHXG_4344_MONOMER or MetaCyc_GHXG_859_MONOMER or MetaCyc_GHXG_1303_MONOMER or MetaCyc_GHXG_3526_MONOMER or MetaCyc_GHXG_4769_MONOMER | -
MNXR24324_i | AMP + RNase II substrate with no poly-A tail ⇌ RNase II poly-A substrate mRNA | intracellular | 3.1.13.1 | MetaCyc_GHXG_229_MONOMER or MetaCyc_GHXG_2359_MONOMER or MetaCyc_GHXG_3078_MONOMER or MetaCyc_GHXG_4758_MONOMER | -
MNXR19561_i | H(+) + ADP + a protein-L-tyrosine phosphate ⇌ ATP + a [protein]-L-tyrosine | intracellular | 2.7.10.1, 2.7.10.2 | MetaCyc_GHXG_1587_MONOMER | -
MNXR20666_i | H2O + a protein-L-tyrosine phosphate ⇌ a [protein]-L-tyrosine + phosphate | intracellular | 3.1.3.48 | MetaCyc_GHXG_1586_MONOMER or MetaCyc_GHXG_3578_MONOMER | -
MNXR22478_i | starch + H2O ⇌ a large-branched glucan | intracellular | 3.2.1.1 | MetaCyc_GHXG_168_MONOMER or MetaCyc_GHXG_2513_MONOMER or MetaCyc_GHXG_4103_MONOMER | -
RXN-14006 | S-methyl-5-thio-D-ribulose 1-phosphate(2-) ⇌ 1-methylthio-xylulose 5-phosphate: C6H11O7PS | intracellular | - | - | -
MNXR20037_i | a cis-Δ3-decenoyl-[acp] ⇌ a trans-Δ2-decenoyl-[acp] | intracellular | 5.3.3.14 | - | -
MNXR62606_i | H2O + Asn-tRNA(Asn) ⇌ 2 H(+) + L-asparagine zwitterion + tRNA(Asn) | intracellular | 3.1.1.29 | MetaCyc_GHXG_1983_MONOMER | -
MNXR61873_i | H2O + N-substituted aminoacyl-tRNA ⇌ an N-substituted amino acid + polynucleotide | intracellular | 3.1.1.29 | MetaCyc_GHXG_1983_MONOMER | -
L-Leucyl-tRNA:protein leucyltransferase | Leu-tRNA(Leu) + protein polypeptide chain ⇌ L-leucyl-protein + polynucleotide | intracellular | 2.3.2.6 | MetaCyc_GHXG_3509_MONOMER | -
MNXR62122_i | H(+) + L-xylulose 5-phosphate(2-) + ADP ⇌ L(or D)-ribulose + ATP | intracellular | 2.7.1.16 | MetaCyc_GHXG_4395_MONOMER | -
MNXR5448_i | H(+) + ADP + L-ribulose 5-phosphate(2-) ⇌ ATP + L-ribulose | intracellular | 2.7.1.16 | - | -
MNXR5440_i | L-ribulose ⇌ L-arabinopyranose | intracellular | 5.3.1.4 | MetaCyc_GHXG_4396_MONOMER | -
MNXR19648_i | an AP(apurinic or apyrimidinic) site created by glycosylic bond cleavage ⇌ AP site removed from DNA | intracellular | 3.1.21.2 | MetaCyc_GHXG_1500_MONOMER | -
MNXR61838_i | ATP + double-stranded DNA ⇌ a negatively supercoiled DNA + ADP + phosphate | intracellular | 5.99.1.3 | MetaCyc_GHXG_2142_MONOMER or MetaCyc_GHXG_8_MONOMER or MetaCyc_GHXG_662_MONOMER or MetaCyc_GHXG_669_MONOMER or MetaCyc_GHXG_1446_MONOMER | -
MNXR20040_i | a negatively supercoiled DNA ⇌ a relaxed DNA | intracellular | 5.99.1.2 | MetaCyc_GHXG_3153_MONOMER or MetaCyc_GHXG_3091_MONOMER | -
MNXR62124_i | (S)-4,5-dihydroxypentane-2,3-dione ⇌ (2R,4S)-2-methyl-2,4-dihydroxydihydrofuran-3-one | intracellular | - | - | -
MNXR62125_i | H2O + (2R,4S)-2-methyl-2,4-dihydroxydihydrofuran-3-one ⇌ (2R,4S)-2-methyltetrahydrofuran-2,3,3,4-tetrol | intracellular | - | - | -
MNXR61732_i | H2O + a glycopeptide-D-mannosyl-N4-(N-acetyl-D-glucosaminyl)2-asparagine ⇌ a glycopeptide-D-mannosyl-N4-N-acetyl-D-glucosamine + N-acetyl-D-glucosamine-asparagine | intracellular | 3.2.1.96 | MetaCyc_GHXG_169_MONOMER | -
MNXR20822_i | a (R)-3-hydroxycerotoyl-[acp] ⇌ a trans-hexacos-2-enoyl-[acp] + H2O | intracellular | 2.3.1.- | - | -
MNXR32942_i | aldehydo-D-xylose ⇌ D-xylulose | intracellular | 5.3.1.5 | MetaCyc_GHXG_191_MONOMER or MetaCyc_GHXG_1115_MONOMER or MetaCyc_GHXG_2189_MONOMER or MetaCyc_GHXG_3277_MONOMER or MetaCyc_GHXG_3896_MONOMER or MetaCyc_GHXG_4064_MONOMER or MetaCyc_GHXG_4660_MONOMER or MetaCyc_GHXG_4667_MONOMER or MetaCyc_GHXG_174_MONOMER or MetaCyc_GHXG_4635_MONOMER | -
MNXR5372_i | H(+) + D-xylulose 5-phosphate(2-) + ADP ⇌ ATP + D-xylulose | intracellular | 2.7.1.17 | MetaCyc_GHXG_175_MONOMER or MetaCyc_GHXG_1555_MONOMER | -
MNXR63918_i | H2O + 3-trans,5-cis-tetradecadienoyl-CoA ⇌ H(+) + CoA + 3-trans,5-cis-tetradecadienoate | intracellular | 3.1.2.- | MetaCyc_GHXG_4032_MONOMER | -
MNXR19655_i | DNA combined with exogenous DNA to form a recombinational junction ⇌ resolution of recombinational junction formation of two intact strands | intracellular | 3.1.22.4 | MetaCyc_GHXG_710_MONOMER or MetaCyc_GHXG_1770_MONOMER or MetaCyc_GHXG_1827_MONOMER | -
MNXR20632_i | a phosphorylated isocitrate dehydrogenase + ADP ⇌ an isocitrate dehydrogenase + ATP | intracellular | 2.7.11.5 | MetaCyc_GHXG_4934_MONOMER | -
MNXR19964_i | N(6)-acetyl-L-lysine zwitterion + a deacetylated histone ⇌ an acetylated histone | intracellular | 3.5.1.98 | MetaCyc_GHXG_3908_MONOMER | -
MNXR2316_i | (6R)-5,10-methenyltetrahydrofolate + ADP + phosphate ⇌ (6S)-5-formyltetrahydrofolate(2-) + ATP | intracellular | 6.3.3.2 | MetaCyc_GHXG_732_MONOMER | -
MNXR24434_i | trehalose-trans-methoxy-mono-mycolate + phosphate ⇌ 6-O-trans-methoxy-mycolyl-trehalose-6-phosphate + H2O | intracellular | 3.1.3.12 | MetaCyc_GHXG_1754_MONOMER | -
MNXR24190_i | a 3' half-tRNA molecule with a hydroxyl on its 5' end ⇌ a ligated tRNA | intracellular | 6.5.1.- | MetaCyc_GHXG_4309_MONOMER | -
MNXR24433_i | trehalose-cis-methoxy-mono-mycolate + phosphate ⇌ 6-O-cis-methoxy-mycolyl-trehalose-6-phosphate + H2O | intracellular | 3.1.3.12 | MetaCyc_GHXG_1754_MONOMER | -
RXN-14026 | CMP + H2O ⇌ cytidine + phosphate | intracellular | - | - | -
MNXR48354_i | a tRNA pseudouridine38-40 ⇌ a tRNA uridine38-40 | intracellular | 5.4.99.12 | MetaCyc_GHXG_531_MONOMER or MetaCyc_GHXG_974_MONOMER or MetaCyc_GHXG_1379_MONOMER | -
MNXR24436_i | trehalose-trans-keto-mono-mycolate + phosphate ⇌ 6-O-trans-keto-mycolyl-trehalose-6-phosphate + H2O | intracellular | 3.1.3.12 | MetaCyc_GHXG_1754_MONOMER | -
MNXR24432_i | alpha,alpha'-trehalose 6-mycolate + phosphate ⇌ 6-O-mycolyl-trehalose-6-phosphate + H2O | intracellular | 3.1.3.12 | MetaCyc_GHXG_1754_MONOMER | -
MNXR24435_i | trehalose-cis-keto-mono-mycolate + phosphate ⇌ 6-O-cis-keto-mycolyl-trehalose-6-phosphate + H2O | intracellular | 3.1.3.12 | MetaCyc_GHXG_1754_MONOMER | -
MNXR19906_i | cleaved repressor LexA ⇌ repressor LexA | intracellular | 3.4.21.88 | MetaCyc_GHXG_4902_MONOMER | -
D-glycero-beta-D-manno-heptose-7-phosphate aldose-ketose-isomerase | sedoheptulose 7-phosphate(2-) ⇌ D-glycero-D-manno-heptose 7-phosphate | intracellular | 5.3.1.28 | MetaCyc_GHXG_4218_MONOMER | -
MNXR58824_i | H(+) + D-glycero-beta-D-manno-heptose 1,7-bisphosphate + ADP ⇌ D-glycero-D-manno-heptose 7-phosphate + ATP | intracellular | 2.7.1.167 | MetaCyc_GHXG_649_MONOMER | -
MNXR63873_i | single-stranded DNA ⇌ a short RNA Segment | intracellular | 2.7.7.- | MetaCyc_GHXG_631_MONOMER | -
MNXR20038_i | a protein with correct disulfide bonds ⇌ a protein with incorrect disulfide bonds | intracellular | 5.3.4.1 | MetaCyc_GHXG_3782_MONOMER | -
MNXR9339_i | H2O + adenosylcobalamin 5'-phosphate ⇌ adenosylcobalamin + phosphate | intracellular | 3.1.3.73 | MetaCyc_GHXG_3760_MONOMER | -
MNXR56429_i | H(+) + serine zwitterion + phosphate ⇌ H(+) + O-phosphonatooxyserine(2-) + H2O | intracellular | 3.1.3.3 | MetaCyc_GHXG_4482_MONOMER | -
MNXR61689_i | H2O + chitin ⇌ chitodextrin | intracellular | 3.2.1.14 | MetaCyc_GHXG_3160_MONOMER | -
MNXR62643_i | H2O + chitodextrin ⇌ N,N'-diacetylchitobiose | intracellular | 3.2.1.14 | MetaCyc_GHXG_3160_MONOMER | -
MNXR62644_i | H2O + chitodextrin ⇌ beta-D-GlcpNAc-(1->4)-beta-D-GlcpNAc-(1->4)-beta-D-GlcpNAc | intracellular | 3.2.1.14 | MetaCyc_GHXG_3160_MONOMER | -
MNXR63919_i | 3-trans,5-cis-tetradecadienoyl-CoA ⇌ 2-trans,5-cis-tetradecadienoyl-CoA | intracellular | - | - | -
MNXR24269_i | H2O + 2-trans,5-cis-tetradecadienoyl-CoA ⇌ 3-hydroxy-5-cis-tetradecenoyl-CoA | intracellular | - | MetaCyc_GHXG_2940_MONOMER | -
MNXR49336_i | peptidylproline (ω = 180) ⇌ peptidylproline (ω = 0) | intracellular | 5.2.1.8 | MetaCyc_GHXG_353_MONOMER or MetaCyc_GHXG_369_MONOMER or MetaCyc_GHXG_3965_MONOMER or MetaCyc_GHXG_4044_MONOMER or MetaCyc_GHXG_4446_MONOMER or MetaCyc_GHXG_4737_MONOMER or MetaCyc_GHXG_5055_MONOMER or MetaCyc_GHXG_5056_MONOMER or MetaCyc_GHXG_371_MONOMER or MetaCyc_GHXG_4407_MONOMER | -
MNXR62102_i | ATP + cob(I)yrinate a,c-diamide ⇌ adenosylcob(III)yrinate a,c-diamide + triphosphate(4-) | intracellular | 2.5.1.17 | MetaCyc_GHXG_869_MONOMER or MetaCyc_GHXG_1288_MONOMER or MetaCyc_GHXG_3095_MONOMER | -
D-arabinose-5-phosphate aldose-ketose-isomerase | D-arabinose 5-phosphate ⇌ D-ribulose 5-phosphate(2-) | intracellular | 5.3.1.13 | MetaCyc_GHXG_498_MONOMER or MetaCyc_GHXG_1043_MONOMER | -
MNXR4586_i | H(+) + D-ribulose 5-phosphate(2-) + ADP ⇌ ATP + D-ribulose | intracellular | 2.7.1.16, 2.7.1.47 | - | -
MNXR11325_i | H(+) + GMP(3-) + adenosylcobalamin 5'-phosphate ⇌ adenosylcobinamide-GDP + alpha-ribazole 5'-phosphate(2-) | intracellular | 2.7.8.26 | MetaCyc_GHXG_1648_MONOMER | -
MNXR20475_i | H(+) + a kanamycin-3-phosphate + ADP ⇌ kanamycins + ATP | intracellular | 2.7.1.95 | MetaCyc_GHXG_3480_MONOMER or MetaCyc_GHXG_5164_MONOMER | -
MNXR20312_i | a protein with oxidized disulfide bonds ⇌ a protein with reduced sulfide groups | intracellular | - | MetaCyc_GHXG_744_MONOMER or MetaCyc_GHXG_4820_MONOMER or MetaCyc_GHXG_5163_MONOMER | -
MNXR9565_i | H(+) + H2O + guanidine + (S)-1-pyrroline-5-carboxylate ⇌ H(+) + N(omega)-hydroxyarginine | intracellular | 1.14.11.34 | - | -
MNXR21736_i | 4 H(+) + phthalate(2-) + 2,2'-disulfonyl azobenzene + 3-[(4-amino-6-chloro-1,3,5-triazin-2-yl)amino]benzenesulfonate ⇌ Reactive Blue 5 + hydrogen peroxide | intracellular | 1.11.1.19 | MetaCyc_GHXG_1307_MONOMER or MetaCyc_GHXG_3381_MONOMER | -
MNXR61714_i | H2O + a (1->5)-α-L-arabinan oligosaccharide ⇌ beta-L-arabinofuranose | intracellular | 3.2.1.55 | MetaCyc_GHXG_4342_MONOMER | -
MNXR55552_i | H(+) + guanosine 3',5'-bis(diphosphate) + AMP ⇌ ATP + GDP(2-) | intracellular | 2.7.6.5 | MetaCyc_GHXG_945_MONOMER | -
MNXR63988_i | H2O + dGDP + an oxidized NrdH glutaredoxin-like protein ⇌ GDP(2-) + a reduced NrdH glutaredoxin-like protein | intracellular | 1.17.4.- | - | -
MNXR62119_i | CDP + an oxidized NrdH glutaredoxin-like protein ⇌ H2O + dCDP + a reduced NrdH glutaredoxin-like protein | intracellular | 1.17.4.- | - | -
MNXR63986_i | UDP + a reduced NrdH glutaredoxin-like protein ⇌ H2O + dUDP + an oxidized NrdH glutaredoxin-like protein | intracellular | 1.17.4.- | - | -
MNXR63987_i | H2O + dADP + an oxidized NrdH glutaredoxin-like protein ⇌ ADP + a reduced NrdH glutaredoxin-like protein | intracellular | 1.17.4.- | - | -
MNXR24256_i | beta-L-rhamnopyranose ⇌ alpha-L-rhamnopyranose | intracellular | 5.1.3.-, 5.1.3.n3 | MetaCyc_GHXG_5122_MONOMER | -
MNXR61707_i | A + alpha-L-rhamnopyranose ⇌ an α L-rhamnoside + H2O | intracellular | 3.2.1.40 | MetaCyc_GHXG_2466_MONOMER | -
MNXR63859_i | double-stranded DNA ⇌ a 5'-phosphooligonucleotide | intracellular | 3.1.11.5 | MetaCyc_GHXG_853_MONOMER or MetaCyc_GHXG_855_MONOMER or MetaCyc_GHXG_856_MONOMER | -
MNXR61645_i | double-stranded DNA ⇌ a 5' phosphodinucleotide + a 5'-phosphooligonucleotide | intracellular | 3.1.21.1 | MetaCyc_GHXG_714_MONOMER | -
MNXR37688_i | ADP + phosphate + 4-(2'-carboxyphenyl)-4-oxobutyryl-CoA ⇌ CoA + 2-succinatobenzoate + ATP | intracellular | 6.2.1.26 | MetaCyc_GHXG_1428_MONOMER | -
MNXR20792_i | (S)-4,5-dihydroxypentane-2,3-dione ⇌ (2S,4S)-2-methyl-2,4-dihydroxydihydrofuran-3-one | intracellular | - | - | -
MNXR20794_i | H2O + (2S,4S)-2-methyl-2,4-dihydroxydihydrofuran-3-one ⇌ (2S,4S)-2-methyl-2,3,3,4-tetrahydroxytetrahydrofuran | intracellular | - | - | -
MNXR22398_i | 2,3-diketogulonate ⇌ 2-carboxy-L-xylonolactone | intracellular | - | - | -
MNXR22399_i | H2O + 2-carboxy-L-xylonolactone ⇌ H(+) + 2-carboxy-L-threo-pentonate | intracellular | - | - | -
MNXR20567_i | H(+) + N-acetyl-D-glucosamine 6-phosphate + ADP ⇌ N-acetyl-beta-D-glucosamine + ATP | intracellular | 2.7.1.59 | MetaCyc_GHXG_3311_MONOMER | -
MNXR61951_i | H(+) + dTDP + alpha-D-FucNAc4-(1->4)-beta-D-ManNAcA-(1->4)-D-GlcNAc-undecaprenyl diphosphate ⇌ beta-D-ManNAcA-(1->4)-alpha-D-GlcNAc-1-diphospho-ditrans,octacis-undecaprenol + dTDP-4-acetamido-4,6-dideoxy-D-galactose | intracellular | 2.4.1.- | MetaCyc_GHXG_5037_MONOMER | -
MNXR63002_i | 2-Hydroxy-2,4-pentadienoate ⇌ (3Z)-2-oxopent-3-enoate | intracellular | - | - | -
MNXR63871_i | ADP + single-stranded DNA + phosphate ⇌ a supercoiled duplex DNA + ATP | intracellular | - | MetaCyc_GHXG_101_MONOMER or MetaCyc_GHXG_1669_MONOMER or MetaCyc_GHXG_3444_MONOMER or MetaCyc_GHXG_3600_MONOMER or MetaCyc_GHXG_4894_MONOMER or MetaCyc_GHXG_5013_MONOMER | -
MNXR24206_i | an insertion sequence element IS30 ⇌ an insertion sequence IS30 with integrated transposon | intracellular | 2.7.7.- | MetaCyc_GHXG_1262_MONOMER or MetaCyc_GHXG_1430_MONOMER or MetaCyc_GHXG_3999_MONOMER or MetaCyc_GHXG_4562_MONOMER or MetaCyc_GHXG_5011_MONOMER | -
MNXR22400_i | cyclic- 3,4-O-oxalyl-L-threonate ⇌ cyclic-2,3-O-oxalyl-L-threonate | intracellular | - | - | -
MNXR11688_i | H2O + 3-cyanopyridine ⇌ nicotinamide | intracellular | 4.2.1.84 | MetaCyc_GHXG_2675_MONOMER or MetaCyc_GHXG_2676_MONOMER | -
BIOMASS_REACTION | glycine + L-tyrosine zwitterion + L-aspartate(1-) + L-lysinium(1+) + L-threonine zwitterion + L-isoleucine zwitterion + L-leucine zwitterion + L-valine zwitterion + L-argininium(1+) + L-asparagine zwitterion + glutamate(1-) + L-glutamine zwitterion + L-proline + L-histidine zwitterion + L-alanine zwitterion + L-serine + L-cysteine zwitterion + L-methionine zwitterion + L-phenylalanine + L-tryptophan zwitterion + AMP + GMP(3-) + CMP + UMP(2-) + dAMP + dGMP(2-) + dCMP(2-) + dTMP + glycogen + ATP → ADP + phosphate + biomass | biomass | - | - | -
ATP:protein phosphotransferase | ATP + protein polypeptide chain ⇌ a phosphoprotein + ADP | intracellular | 2.7.1.13, 2.7.11.1, 2.7.11.10, 2.7.11.11, 2.7.11.12, 2.7.11.13, 2.7.11.17, 2.7.11.21, 2.7.11.22, 2.7.11.24, 2.7.11.25, 2.7.11.30, 2.7.11.8, 2.7.11.9, 2.7.12.1, 2.7.12.2 | MetaCyc_GHXG_1603_MONOMER or MetaCyc_GHXG_3168_MONOMER | -
Phosphoprotein phosphohydrolase | H2O + a phosphoprotein ⇌ protein polypeptide chain + phosphate | intracellular | 3.1.3.16 | MetaCyc_GHXG_1870_MONOMER | -
MNXR61831_i | 1(F)-beta-D-fructosylsucrose ⇌ α-D-fructofuranose β-D-fructofuranose 1,2':1,2'-dianhydride + 1(F)-beta-D-fructosylsucrose | intracellular | 4.2.2.17 | MetaCyc_GHXG_5123_MONOMER | -
MNXR20759_i | H(+) + 5-(methylsulfanyl)-2,3-dioxopentyl phosphate(2-) ⇌ 5-(methylsulfanyl)-2,3-dioxopentyl phosphate(2-) | intracellular | 5.3.2.5 | MetaCyc_GHXG_3787_MONOMER | -
MNXR6708_i | (3E)-5-oxopent-3-ene-1,2,5-tricarboxylate ⇌ (3E)-5-oxopent-3-ene-1,2,5-tricarboxylate | intracellular | 5.3.3.10 | MetaCyc_GHXG_1916_MONOMER or MetaCyc_GHXG_4540_MONOMER or MetaCyc_GHXG_4541_MONOMER or MetaCyc_GHXG_4544_MONOMER | -
MNXR20651_i | ATP + long chain polyphosphate ⇌ long chain polyphosphate + ADP | intracellular | 2.7.4.1 | MetaCyc_GHXG_1254_MONOMER | -
MNXR20341_i | H2O + long chain polyphosphate ⇌ long chain polyphosphate + phosphate | intracellular | 3.6.1.11 | MetaCyc_GHXG_975_MONOMER or MetaCyc_GHXG_1253_MONOMER | -
MNXR19827_i | polypeptide ⇌ 2 polypeptide | intracellular | 3.4.11.-, 3.4.11.2, 3.4.21.- | MetaCyc_GHXG_3467_MONOMER | -